N-glycan metabolism in Homo sapiens
Subsystem of m1GEM (ssbio/Alveolar-Macrophage), a genome-scale metabolic model of Homo sapiens. It holds 71 reactions and 60 genes.

reaction | equation | compartment | EC | gene rule | PMID
MAR01532 | dimethylallyl-PP + farnesyl-PP → PPi + trans,trans,cis-geranyl-geranyl-pp | cytosol | 2.5.1.10 | GGPS1 or FDPS | 9741684, 9054372
(2E,6E)-farnesyl-diphosphate:isopentenyl-diphosphate cistransferase (adding 10-55 isopentenyl units) | 16 isopentenyl-pPP + trans,trans,cis-geranyl-geranyl-pp → dehydrodolichol-diphosphate + 16 PPi | cytosol | 2.5.1.87 | DHDDS | -
MAR07258 | dehydrodolichol-diphosphate + H2O → dehydrodolichol-phosphate + H+ + Pi | cytosol | - | - | -
MAR07259 | dehydrodolichol-phosphate + H2O → dehydrodolichol + Pi | cytosol | - | - | -
MAR07260 | dehydrodolichol + H+ + NADPH → dolichol + NADP+ | cytosol | - | - | -
CTP:dolichol O-phosphotransferase | CTP + dolichol → CDP + dolichyl-phosphate + H+ | cytosol | 2.7.1.108 | DOLK | -
UDP-N-acetyl-D-glucosamine:dolichyl-phosphate N-acetyl-D-glucosamine phosphotransferase | dolichyl-phosphate + UDP-N-acetylglucosamine → N-acetyl-D-glucosaminyldiphosphodolichol + UMP | cytosol | 2.7.8.15 | DPAGT1 | -
MAR07265 | N-acetyl-D-glucosaminyldiphosphodolichol + UDP-N-acetylglucosamine → H+ + N,N-chitobiosyldiphosphodolichol + UDP | cytosol | 2.4.1.141 | ALG13 | -
MAR07266 | GDP-mannose + N,N-chitobiosyldiphosphodolichol → beta-D-mannosyldiacetylchitobiosyldiphosphodolichol + GDP + H+ | cytosol | 2.4.1.142 | ALG1 | -
GDPmannose:glycolipid 1,3-alpha-D-mannosyltransferase | beta-D-mannosyldiacetylchitobiosyldiphosphodolichol + GDP-mannose → alpha-D-mannosyl-beta-D-mannosyl-diacetylchitobiosyldiphosphodolichol + GDP + H+ | cytosol | 2.4.1.132 | ALG2 | -
GDP-D-mannose:D-Man-alpha-(1->3)-D-Man-beta-(1->4)-D-GlcNAc-beta-(1->4)-D-GlcNAc-diphosphodolichol alpha-6-mannosyltransferase | alpha-D-mannosyl-beta-D-mannosyl-diacetylchitobiosyldiphosphodolichol + GDP-mannose → G00005 + GDP + H+ | cytosol | 2.4.1.257 | ALG2 | -
GDP-mannose:glycolipid 1,2-alpha-D-mannosyltransferase | G00005 + GDP-mannose → G10526 + GDP + H+ | cytosol | 2.4.1.131 | ALG11 | -
GDP-mannose:glycolipid 1,2-alpha-D-mannosyltransferase | G10526 + GDP-mannose → G00006 + GDP + H+ | cytosol | 2.4.1.131 | ALG11 | -
GDPmannose:dolichyl-phosphate O-beta-D-mannosyltransferase | dolichyl-phosphate + GDP-mannose → dolichyl-phosphate-D-mannose + GDP | cytosol | 2.4.1.83 | (DPM1 and DPM2 and DPM3) or ALG12 | -
UDPglucose:Dolichyl-Phosphate Beta-D-Glucosyltransferase (Liver) | dolichyl-phosphate + UDP-glucose → UDP + dolichyl-D-glucosyl-phosphate | cytosol | 2.4.1.117 | ALG5 | 8280060
MAR07274 | dolichyl-phosphate-D-mannose + G00006 → dolichyl-phosphate + G10595 + H+ | endoplasmic reticulum | 2.4.1.258 | ALG3 | -
UDPglucose:dolichyl-phosphate beta-D-glucosyltransferase | dolichyl-phosphate + UDP-glucose → dolichyl-D-glucosyl-phosphate + UDP | endoplasmic reticulum | 2.4.1.117 | ALG5 | -
dolichyl beta-D-glucosyl phosphate:D-Man-alpha-(1->2)-D-Man-alpha-(1->2)-D-Man-alpha-(1->3)-[D-Man-alpha-(1->2)-D-Man-alpha-(1->3)-[D-Man-alpha-(1->2)-D-Man-alpha-(1->6)]-D-Man-alpha-(1->6)]-D-Man-beta-(1->4)-D-GlcNAc-beta-(1->4)-D-GlcNAc-diphosphodolichol alpha-1,3-glucosyltransferase | dolichyl-D-glucosyl-phosphate + G00007 → dolichyl-phosphate + G10598 + H+ | endoplasmic reticulum | 2.4.1.267 | ALG6 | -
dolichyl beta-D-glucosyl phosphate:D-Glc-alpha-(1->3)-D-Man-alpha-(1->2)-D-Man-alpha-(1->2)-D-Man-alpha-(1->3)-[D-Man-alpha-(1->2)-D-Man-alpha-(1->3)-[D-Man-alpha-(1->2)-D-Man-alpha-(1->6)]-D-Man-alpha-(1->6)]-D-Man-beta-(1->4)-D-GlcNAc-beta-(1->4)-D-GlcNAc-diphosphodolichol alpha-1,3-glucosyltransferase | dolichyl-D-glucosyl-phosphate + G10598 → dolichyl-phosphate + G10599 + H+ | endoplasmic reticulum | 2.4.1.265 | ALG8 | -
dolichyl beta-D-glucosyl phosphate:D-Glc-alpha-(1->3)-D-Glc-alpha-(1->3)-D-Man-alpha-(1->2)-D-Man-alpha-(1->2)-D-Man-alpha-(1->3)-[D-Man-alpha-(1->2)-D-Man-alpha-(1->3)-[D-Man-alpha-(1->2)-D-Man-alpha-(1->6)]-D-Man-alpha-(1->6)]-D-Man-beta-(1->4)-D-GlcNAc-beta-(1->4)-D-GlcNAc-diphosphodolichol alpha-1,2-glucosyltransferase | dolichyl-D-glucosyl-phosphate + G10599 → (Glc)3 (GlcNAc)2 (Man)9 (PP-Dol)1 + dolichyl-phosphate + H+ | endoplasmic reticulum | 2.4.1.256 | ALG8 | -
MAR07285 | (Glc)3 (GlcNAc)2 (Man)9 (PP-Dol)1 + [protein]-L-asparagine → (alpha-D-Glucosyl)3-(alpha-D-mannosyl)8-beta-D-mannosyl-diacetylchitobiosyl-L-asparagine (protein) + dolichyl-diphosphate + H+ | endoplasmic reticulum | 2.4.99.18 | RPN2 and DAD1 and STT3A and RPN1 and DDOST | -
MAR07286 | (alpha-D-Glucosyl)3-(alpha-D-mannosyl)8-beta-D-mannosyl-diacetylchitobiosyl-L-asparagine (protein) + H2O → (alpha-D-Glucosyl)2-(alpha-D-mannosyl)8-beta-D-mannosyl-diacetylchitobiosyl-L-asparagine (protein) + glucose | endoplasmic reticulum | 3.2.1.106 | MOGS | -
MAR07287 | (alpha-D-Glucosyl)2-(alpha-D-mannosyl)8-beta-D-mannosyl-diacetylchitobiosyl-L-asparagine (protein) + H2O → (alpha-D-Glucosyl)-(alpha-D-mannosyl)8-beta-D-mannosyl-diacetylchitobiosyl-L-asparagine (protein) + glucose | endoplasmic reticulum | 3.2.1.84 | GANAB | -
MAR07288 | (alpha-D-Glucosyl)-(alpha-D-mannosyl)8-beta-D-mannosyl-diacetylchitobiosyl-L-asparagine (protein) + H2O → glucosyl-(alpha-D-mannosyl)7-beta-D-mannosyl-diacetylchitobiosyl-L-asparagine, isoform C (protein) + mannose | endoplasmic reticulum | - | - | -
MAR07291 | glucosyl-(alpha-D-mannosyl)7-beta-D-mannosyl-diacetylchitobiosyl-L-asparagine, isoform C (protein) + H2O → glucosyl-(alpha-D-mannosyl)6-beta-D-mannosyl-diacetylchitobiosyl-L-asparagine (protein) + mannose | endoplasmic reticulum | 3.2.1.113 | MAN1A1 or MAN1C1 or MAN1B1 or MAN1A2 | -
MAR07289 | (alpha-D-Glucosyl)-(alpha-D-mannosyl)8-beta-D-mannosyl-diacetylchitobiosyl-L-asparagine (protein) + H2O → glucosyl-(alpha-D-mannosyl)7-beta-D-mannosyl-diacetylchitobiosyl-L-asparagine, isoform B (protein) + mannose | endoplasmic reticulum | 3.2.1.113 | MAN1A1 or MAN1C1 or MAN1B1 or MAN1A2 | -
MAR07290 | (alpha-D-Glucosyl)-(alpha-D-mannosyl)8-beta-D-mannosyl-diacetylchitobiosyl-L-asparagine (protein) + H2O → (alpha-D-mannosyl)8-beta-D-mannosyl-diacetylchitobiosyl-L-asparagine (protein) + glucose | endoplasmic reticulum | - | - | -
MAR07293 | (alpha-D-mannosyl)8-beta-D-mannosyl-diacetylchitobiosyl-L-asparagine (protein) + H2O → (alpha-D-mannosyl)7-beta-D-mannosyl-diacetylchitobiosyl-L-asparagine, isoform B (protein) + mannose | endoplasmic reticulum | 3.2.1.113 | MAN1A1 or MAN1C1 or MAN1B1 or MAN1A2 | -
Dolichyl-diphosphate phosphohydrolase | dolichyl-diphosphate + H2O → dolichyl-phosphate + H+ + Pi | endoplasmic reticulum | - | DOLPP1 | -
MAR07275 | dolichyl-phosphate-D-mannose + G10595 → dolichyl-phosphate + G10596 + H+ | endoplasmic reticulum | 2.4.1.259 | (DPM1 and DPM2 and DPM3) or ALG9 | -
MAR07276 | dolichyl-phosphate-D-mannose + G10596 → dolichyl-phosphate + G10597 + H+ | endoplasmic reticulum | 2.4.1.260 | ALG12 or ALG3 | -
MAR07277 | dolichyl-phosphate-D-mannose + G10597 → dolichyl-phosphate + G00007 + H+ | endoplasmic reticulum | 2.4.1.261 | ALG9 | -
MAR07308 | (alpha-D-mannosyl)8-beta-D-mannosyl-diacetylchitobiosyl-L-asparagine (protein) + H2O → (alpha-D-mannosyl)7-beta-D-mannosyl-diacetylchitobiosyl-L-asparagine, isoform A (protein) + mannose | Golgi apparatus | 3.2.1.113 | MAN1A1 or MAN1C1 or MAN1B1 or MAN1A2 | -
MAR07310 | (alpha-D-mannosyl)7-beta-D-mannosyl-diacetylchitobiosyl-L-asparagine, isoform A (protein) + H2O → (alpha-D-mannosyl)6-beta-D-mannosyl-diacetylchitobiosyl-L-asparagine (protein) (A) + mannose | Golgi apparatus | 3.2.1.113 | MAN1A1 or MAN1C1 or MAN1B1 or MAN1A2 | -
MAR07315 | (alpha-D-mannosyl)6-beta-D-mannosyl-diacetylchitobiosyl-L-asparagine (protein) (A) + H2O → (alpha-D-mannosyl)5-beta-D-mannosyl-diacetylchitobiosyl-L-asparagine (protein) (C) + mannose | Golgi apparatus | 3.2.1.113 | MAN1A1 or MAN1C1 or MAN1B1 or MAN1A2 | -
MAR07320 | (alpha-D-mannosyl)5-beta-D-mannosyl-diacetylchitobiosyl-L-asparagine (protein) (C) + H2O → (alpha-D-mannosyl)4-beta-D-mannosyl-diacetylchitobiosyl-L-asparagine (protein) + mannose | Golgi apparatus | 3.2.1.113 | MAN1A1 or MAN1C1 or MAN1B1 or MAN1A2 | -
MAR07323 | (alpha-D-mannosyl)4-beta-D-mannosyl-diacetylchitobiosyl-L-asparagine (protein) + UDP-N-acetylglucosamine → H+ + nm4masn + UDP | Golgi apparatus | 2.4.1.101 | MGAT1 | -
MAR07324 | 2 H2O + nm4masn → 2 mannose + nm2masn | Golgi apparatus | 3.2.1.114 | MAN2A1 or MAN2A2 | -
MAR07325 | nm2masn + UDP-N-acetylglucosamine → H+ + n2m2masn + UDP | Golgi apparatus | 2.4.1.143 | MGAT2 | -
MAR07326 | n2m2masn + UDP-N-acetylglucosamine → H+ + n2m2nmasn + UDP | Golgi apparatus | 2.4.1.144 | MGAT3 | -
MAR07327 | n2m2masn + UDP-N-acetylglucosamine → G00020 + H+ + UDP | Golgi apparatus | 2.4.1.145 | MGAT4A or MGAT4B or MGAT4C | -
MAR07328 | G00020 + UDP-N-acetylglucosamine → G00021 + H+ + UDP | Golgi apparatus | 2.4.1.155 | MGAT5 | -
MAR07329 | G00021 + UDP-N-acetylglucosamine → G00022 + H+ + UDP | Golgi apparatus | 2.4.1.201 | MGAT4C | 10570912
MAR07332 | GDP-L-fucose + n2m2masn → fn2m2masn + GDP + H+ | Golgi apparatus | 2.4.1.68 | FUT8 | -
MAR07333 | fn2m2masn + 2 UDP-galactose → 2 H+ + l2fn2m2masn + 2 UDP | Golgi apparatus | 2.4.1.38 | B4GALT1 or B4GALT2 or B4GALT5 or B4GALT3 | -
MAR07334 | 2 CMP-N-acetylneuraminate + l2fn2m2masn → 2 CMP + 2 H+ + PA6 | Golgi apparatus | 2.4.99.1 | ST6GAL1 | -
MAR08693 | n2m2masn + UDP-N-acetylglucosamine → H+ + n3m2masn + UDP | Golgi apparatus | 2.4.1.145 | MGAT4A or MGAT4B or MGAT4C | -
MAR08694 | n3m2masn + UDP-N-acetylglucosamine → H+ + n4m2masn + UDP | Golgi apparatus | 2.4.1.155 | MGAT5 | -
MAR07313 | (alpha-D-mannosyl)7-beta-D-mannosyl-diacetylchitobiosyl-L-asparagine, isoform A (protein) + H2O → (alpha-D-mannosyl)6-beta-D-mannosyl-diacetylchitobiosyl-L-asparagine (protein) (C) + mannose | Golgi apparatus | 3.2.1.113 | MAN1A1 or MAN1C1 or MAN1B1 or MAN1A2 | -
MAR07319 | (alpha-D-mannosyl)6-beta-D-mannosyl-diacetylchitobiosyl-L-asparagine (protein) (C) + H2O → (alpha-D-mannosyl)5-beta-D-mannosyl-diacetylchitobiosyl-L-asparagine (protein) (C) + mannose | Golgi apparatus | 3.2.1.113 | MAN1A1 or MAN1C1 or MAN1B1 or MAN1A2 | -
MAR07309 | (alpha-D-mannosyl)8-beta-D-mannosyl-diacetylchitobiosyl-L-asparagine (protein) + H2O → (alpha-D-mannosyl)7-beta-D-mannosyl-diacetylchitobiosyl-L-asparagine, isoform C (protein) + mannose | Golgi apparatus | 3.2.1.113 | MAN1A1 or MAN1C1 or MAN1B1 or MAN1A2 | -
MAR07314 | (alpha-D-mannosyl)7-beta-D-mannosyl-diacetylchitobiosyl-L-asparagine, isoform C (protein) + H2O → (alpha-D-mannosyl)6-beta-D-mannosyl-diacetylchitobiosyl-L-asparagine (protein) (C) + mannose | Golgi apparatus | 3.2.1.113 | MAN1A1 or MAN1C1 or MAN1B1 or MAN1A2 | -
MAR07311 | (alpha-D-mannosyl)7-beta-D-mannosyl-diacetylchitobiosyl-L-asparagine, isoform B (protein) + H2O → (alpha-D-mannosyl)6-beta-D-mannosyl-diacetylchitobiosyl-L-asparagine (protein) (B1) + mannose | Golgi apparatus | 3.2.1.113 | MAN1A1 or MAN1C1 or MAN1B1 or MAN1A2 | -
MAR07316 | (alpha-D-mannosyl)6-beta-D-mannosyl-diacetylchitobiosyl-L-asparagine (protein) (B1) + H2O → (alpha-D-mannosyl)5-beta-D-mannosyl-diacetylchitobiosyl-L-asparagine (protein) (B1) + mannose | Golgi apparatus | 3.2.1.113 | MAN1A1 or MAN1C1 or MAN1B1 or MAN1A2 | -
MAR07321 | (alpha-D-mannosyl)5-beta-D-mannosyl-diacetylchitobiosyl-L-asparagine (protein) (B1) + H2O → (alpha-D-mannosyl)4-beta-D-mannosyl-diacetylchitobiosyl-L-asparagine (protein) + mannose | Golgi apparatus | 3.2.1.113 | MAN1A1 or MAN1C1 or MAN1B1 or MAN1A2 | -
MAR07312 | (alpha-D-mannosyl)7-beta-D-mannosyl-diacetylchitobiosyl-L-asparagine, isoform B (protein) + H2O → (alpha-D-mannosyl)6-beta-D-mannosyl-diacetylchitobiosyl-L-asparagine (protein) (B2) + mannose | Golgi apparatus | 3.2.1.113 | MAN1A1 or MAN1C1 or MAN1B1 or MAN1A2 | -
MAR07317 | (alpha-D-mannosyl)6-beta-D-mannosyl-diacetylchitobiosyl-L-asparagine (protein) (B2) + H2O → (alpha-D-mannosyl)5-beta-D-mannosyl-diacetylchitobiosyl-L-asparagine (protein) (B1) + mannose | Golgi apparatus | 3.2.1.113 | MAN1A1 or MAN1C1 or MAN1B1 or MAN1A2 | -
MAR07318 | (alpha-D-mannosyl)6-beta-D-mannosyl-diacetylchitobiosyl-L-asparagine (protein) (B2) + H2O → (alpha-D-mannosyl)5-beta-D-mannosyl-diacetylchitobiosyl-L-asparagine (protein) (B2) + mannose | Golgi apparatus | 3.2.1.113 | MAN1A1 or MAN1C1 or MAN1B1 or MAN1A2 | -
MAR07322 | (alpha-D-mannosyl)5-beta-D-mannosyl-diacetylchitobiosyl-L-asparagine (protein) (B2) + H2O → (alpha-D-mannosyl)4-beta-D-mannosyl-diacetylchitobiosyl-L-asparagine (protein) + mannose | Golgi apparatus | 3.2.1.113 | MAN1A1 or MAN1C1 or MAN1B1 or MAN1A2 | -
MAR07580 | H2O + PA6 → 6-deoxy-L-galactose + de-Fuc form of PA6 | extracellular | 3.2.1.51 | FUCA1 | -
MAR07582 | H2O + PA6 → 6-deoxy-L-galactose + de-Fuc form of PA6 | lysosome | 3.2.1.51 | FUCA1 | -
MAR07574 | de-Fuc form of PA6 + H2O → [protein]-L-asparagine + de-Fuc form of PA6 (wo peptide linkage) | lysosome | 3.5.1.26 | AGA | -
MAR07575 | de-Fuc form of PA6 (wo peptide linkage) + H2O → de-Fuc, GlcNAc removed PA6 (wo peptide linkage) + N-acetylglucosamine | lysosome | 3.2.1.96 | ENGASE | -
MAR07576 | de-Fuc, GlcNAc removed PA6 (wo peptide linkage) + 2 H2O → l2n2m2mn + 2 N-acetylneuraminate | lysosome | 3.4.16.5, 3.2.1.18, 3.2.1.23 | CTSA or NEU2 or NEU3 or GLB1 or NEU1 | -
MAR07577 | 2 H2O + l2n2m2mn → 2 galactose + n2m2mn | lysosome | 3.1.6.4, 3.2.1.18, 3.2.1.23, 3.4.16.5 | CTSA and GALNS and GLB1 and NEU1 | -
MAR07578 | 2 H2O + n2m2mn → (alpha-D-mannosyl)2-beta-D-mannosyl-N-acetylglucosamine + 2 N-acetylglucosamine | lysosome | 3.2.1.52 | HEXB or HEXA | -
MAR07428 | (alpha-D-mannosyl)2-beta-D-mannosyl-N-acetylglucosamine + 2 H2O → beta-1,4-mannose-N-acetylglucosamine + 2 mannose | lysosome | 3.2.1.24 | MAN2B2 or MAN2B1 or MAN2C1 | -
MAR07429 | beta-1,4-mannose-N-acetylglucosamine + H2O → mannose + N-acetylglucosamine | lysosome | 3.2.1.25 | MANBA | -
MAR07585 | H2O + n2m2nmasn → [protein]-L-asparagine + n2m2nm | lysosome | 3.5.1.26 | AGA | -
MAR07586 | H2O + n2m2nm → n2m2nmn + N-acetylglucosamine | lysosome | - | ENGASE | -
MAR07587 | 3 H2O + n2m2nmn → (alpha-D-mannosyl)2-beta-D-mannosyl-N-acetylglucosamine + 3 N-acetylglucosamine | lysosome | 3.2.1.52 | HEXB or HEXA | -

Genes: GGPS1, FDPS, DHDDS, DOLK, DPAGT1, ALG13, ALG1, ALG2, ALG11, DPM1, DPM2, DPM3, ALG12, ALG3, ALG9, ALG5, ALG6, ALG8, RPN2, DAD1, STT3A, RPN1, DDOST, MOGS, GANAB, MAN1A1, MAN1C1, MAN1B1, MAN1A2, MGAT1, MAN2A1, MAN2A2, MGAT2, MGAT3, MGAT4A, MGAT4B, MGAT4C, MGAT5, FUT8, B4GALT1, B4GALT2, B4GALT5, B4GALT3, ST6GAL1, MAN2B2, MAN2B1, MAN2C1, MANBA, AGA, ENGASE, CTSA, NEU2, NEU3, GLB1, NEU1, GALNS, HEXB, HEXA, FUCA1, DOLPP1